85698.0 (lanl/friendlyNets): Carotenoid biosynthesis
Organism: Achromobacter xylosoxidans
3 reactions and 1 gene.
The model file names no subsystems; reactions are grouped by the subsystem or pathway that their identifiers have in BiGG, VMH, KEGG or MetaCyc, so a group may be only a fragment of its pathway.

reaction | equation | compartment | EC | gene rule | PMID
rxn01489_c0: Geranylgeranyl-diphosphate:geranylgeranyl-diphosphate geranylgeranyltransferase | 2 Geranylgeranyl diphosphate => PPi + H+ + Prephytoene diphosphate | cytosol | 2.5.1.32, 2.5.1.99 | hpnD [WP_006384298.1] | -
rxn02945_c0: prephytoene diphosphate:geranylgeranyl-diphosphate geranylgeranyltransferase | Prephytoene diphosphate => 15-cis-Phytoene + PPi + H+ | cytosol | 2.5.1.32 | hpnD [WP_006384298.1] | -
rxn05031_c0: prephytoene diphosphate:geranylgeranyl-diphosphate geranylgeranyltransferase | Prephytoene diphosphate => Phytoene + PPi + H+ | cytosol | 2.5.1.32 | hpnD [WP_006384298.1] | -